One subsystem of AGORA2 Escherichia coli KTE211, a genome-scale metabolic model of Escherichia coli KTE211, version 2.01: 6 reactions and 8 genes.

1. Carnityl-CoA dehydratse, EC 4.2.1.149
   L-Carnitinyl-CoA <-> crotonobetainyl-CoA + H2O  (cytosol)
   Genes: WP_000004399.1 or A15W_RS20375
   MetaNetX MNXR20191

2. 2,3-dihydroxybenzoate adenylate synthase, EC 2.7.7.58
   2,3-Dihydroxybenzoate + ATP + H+ -> (2,3-Dihydroxybenzoyl)adenylate + Diphosphate  (cytosol)
   Genes: A15W_RS17200
   MetaNetX MNXR1543

3. Protein arginine iminohydrolase
   L-Arginyl-Protein + H2O + H+ <-> Ammonium + Protein L-citrulline  (cytosol)
   Genes: A15W_RS17545

4. NADPH protein-disulfide oxidoreductase
   NADP+ + Protein dithiol <-> H+ + NADPH + Protein disulfide  (cytosol)
   Genes: A15W_RS22075
   MetaNetX MNXR7442

5. triphosphoribosyl-dephospho-CoA synthase
   ATP + Dephospho-CoA + H+ <-> Adenine + 2-(5-triphosphoribosyl)-3-dephospho-CoA  (cytosol)
   Genes: WP_001295473.1 or A15W_RS08345

6. Peptide-methionine thioredoxin-disulfide S-oxidoreductase
   H2O + Peptide-L-methionine + Oxidized thioredoxin <-> Peptide-L-methionine (R)-S-oxide + Reduced thioredoxin  (cytosol)
   Genes: A15W_RS11780
   MetaNetX MNXR85179

Genes: WP_000004399.1, A15W_RS20375, A15W_RS17200, A15W_RS17545, A15W_RS22075, WP_001295473.1, A15W_RS08345, A15W_RS11780

Subsystem: Others